One subsystem of GCF_000203855.3_ASM20385v3_genomic (zimmmermann-kogadeeva-group/GEMsembler), a genome-scale metabolic model of an organism or community that the file does not name: 7 reactions and 1 gene.

reaction | equation | compartment | EC | gene rule | PMID
glycerol-3-phosphate dehydrogenase (menaquinone 7) | Glycerol-3-phosphate + Menaquinone 7 -> Glycerone-phosphate + mql7 | cytosol | 1.1.5.3 | NC_004567.2_340414_342219 | -
sn-glycerol 3-phosphate:ubiquinone-8 oxidoreductase | Glycerol-3-phosphate + Ubiquinone-8 -> Glycerone-phosphate + Ubiquinol-8 | cytosol | 1.1.5.3 | NC_004567.2_340414_342219 | -
glycerol-3-phosphate dehydrogenase (menaquinone-8) | Glycerol-3-phosphate + Menaquinone 8 -> Glycerone-phosphate + Menaquinol 8 | cytosol | 1.1.5.3 | NC_004567.2_340414_342219 | -
anaerobic glycerol-3-phosphate dehydrogenase | Glycerol-3-phosphate + 2-Demethylmenaquinone 8 -> Glycerone-phosphate + 2-Demethylmenaquinol 8 | cytosol | 1.1.5.3 | NC_004567.2_340414_342219 | -
glycerol-3-phosphate dehydrogenase (methylmenaquinone 7) | Glycerol-3-phosphate + methylmenaquinone 7 -> Glycerone-phosphate + methymenaquinol 7 | cytosol | 1.1.5.3 | NC_004567.2_340414_342219 | -
sn-glycerol 3-phosphate:ubiquinone oxidoreductase | Glycerol-3-phosphate + Q -> Glycerone-phosphate + QH2 | cytosol | 1.1.5.3 | NC_004567.2_340414_342219 | -
sn-glycerol 3-phosphate:quinone oxidoreductase | Glycerol-3-phosphate + Chinone -> Glycerone-phosphate + Quinol | cytosol | 1.1.5.3 | NC_004567.2_340414_342219 | -

Subsystem: nitrate reduction X (dissimilatory, periplasmic)